Cardiolipin Biosynthesis CL(i-15:0/i-17:0/i-18:0/24:0) (SMP0459551, PW478129)

Organism: Homo sapiens
Category: Metabolite Pathway / Metabolic

Reactions among these elements
1. Dihydroxyacetone phosphate + NADH => Glycerol 3-phosphate + NAD; catalyst: Glycerol-3-phosphate dehydrogenase [NAD(+)], cytoplasmic (GPD1)
2. Isopentadecanoyl-CoA + Glycerol 3-phosphate => Coenzyme A + LysoPA(i-15:0/0:0); catalyst: Glycerol-3-phosphate acyltransferase

Proteins
Glycerol-3-phosphate dehydrogenase [NAD(+)], cytoplasmic (GPD1, P21695); 1-Acyl-sn-glycerol-3-phosphate acyltransferase epsilon (AGPAT5, Q9NUQ2); Phosphatidate cytidylyltransferase 2 (CDS2, O95674); CDP-diacylglycerol--glycerol-3-phosphate 3-phosphatidyltransferase, mitochondrial (PGS1, Q32NB8); Phosphatidylglycerophosphatase and protein-tyrosine phosphatase 1 (PTPMT1, Q8WUK0); Cardiolipin synthase (CRLS1, Q9UJA2); Glycerol-3-phosphate acyltransferase

Genes in the diagram
GPAM

Metabolites
CDP-DG(i-15:0/i-17:0); Coenzyme A; Cytidine monophosphate; Cytidine triphosphate; Dihydroxyacetone phosphate; Glycerol 3-phosphate; Hydrogen Ion; Isoheptadecanoyl-CoA; Isopentadecanoyl-CoA; LysoPA(i-15:0/0:0); NAD; NADH; PA(i-15:0/i-17:0); PG(16:0/16:0); Phosphate; Pyrophosphate; Water

Summary
Cardiolipin (CL) is an important component of the inner mitochondrial membrane where it constitutes about 20% of the total lipid composition. It is essential for the optimal function of numerous enzymes that are involved in mitochondrial energy metabolism (Wikipedia). Cardiolipin biosynthesis occurs mainly in the mitochondria, but there also exists an alternative synthesis route for CDP-diacylglycerol that takes place in the endoplasmic reticulum. This second route may supplement this pathway. All membrane-localized enzymes are coloured dark green in the image. First, dihydroxyacetone phosphate (or glycerone phosphate) from glycolysis is used by the cytosolic enzyme glycerol-3-phosphate dehydrogenase [NAD(+)] to synthesize sn-glycerol 3-phosphate. Second, the mitochondrial outer membrane enzyme glycerol-3-phosphate acyltransferase esterifies an acyl-group to the sn-1 position of sn-glycerol 3-phosphate to form 1-acyl-sn-glycerol 3-phosphate (lysophosphatidic acid or LPA). Third, the enzyme 1-acyl-sn-glycerol-3-phosphate acyltransferase converts LPA into phosphatidic acid (PA or 1,2-diacyl-sn-glycerol 3-phosphate) by esterifying an acyl-group to the sn-2 position of the glycerol backbone. PA is then transferred to the inner mitochondrial membrane to continue cardiolipin synthesis. Fourth, magnesium-dependent phosphatidate cytidylyltransferase catalyzes the conversion of PA into CDP-diacylglycerol. Fifth, CDP-diacylglycerol--glycerol-3-phosphate 3-phosphatidyltransferase synthesizes phosphatidylglycerophosphate (PGP). Sixth, phosphatidylglycerophosphatase and protein-tyrosine phosphatase dephosphorylates PGP to form phosphatidylglycerol (PG). Last, cardiolipin synthase catalyzes the synthesis of cardiolipin by transferring a phosphatidyl group from a second CDP-diacylglycerol to PG. It requires a divalent metal cation cofactor.

References
PMID 16678169, PMID 21173190, PMID 22409430, PMID 16460752, PMID 24549054, PMID 7772607, PMID 14702039, PMID 17974005